AGORA2 Enterococcus faecalis 7330259 5: Vitamin B6 metabolism
Organism: Enterococcus faecalis 7330259 5
3 reactions and 4 genes.

1. 4-Hydroxy-L-threonine synthase, EC 4.2.3.1
   H2O + O-Phospho-4-hydroxy-L-threonine → 4-Hydroxy-L-threonine + phosphate  (cytosol)
   Genes: Q9Y_RS09110

2. Erythronate 4-phosphate (4per) dehydrogenase, EC 1.1.1.290
   4-Phospho-D-erythronate + NAD+ ⇌ H+ + NADH + 2-Oxo-3-hydroxy-4-phosphobutanoate  (cytosol)
   Genes: 1151202.3.1712_4.peg

3. Pyridoxal Kinase, EC 2.7.1.35
   ATP + Pyridoxal → ADP + H+ + Pyridoxal 5-phosphate  (cytosol)
   Genes: 1151202.3.2427_12.peg or 1151202.3.758_12.peg

Genes: Q9Y_RS09110, 1151202.3.1712_4.peg, 1151202.3.2427_12.peg, 1151202.3.758_12.peg